output_orthofinder_from_HS (PaulineGHG/aucomana): dTDP-D-desosamine biosynthesis
Organism: an organism or community that the file does not name
3 reactions and 3 genes.

1. TDP-4-keto-6-deoxy-D-glucose transaminase
   2-oxoglutarate + dTDP-viosamine <-> L-glutamate + dTDP-4-dehydro-6-deoxy-α-D-glucopyranose  (cytosol)
   Genes: EC042_4168

2. glucose-1-phosphate thymidylyltransferase
   dTTP + H+ + α-D-glucopyranose 1-phosphate -> dTDP-α-D-glucose + diphosphate  (cytosol)
   Genes: (EC042_4166) or (EC042_4166)

3. dTDP-glucose 4,6-dehydratase
   dTDP-α-D-glucose -> H2O + dTDP-4-dehydro-6-deoxy-α-D-glucopyranose  (cytosol)
   Genes: EC042_4165

Genes: EC042_4168, EC042_4165, EC042_4166